Unassigned in Escherichia coli str. K-12 substr. MG1655
Subsystem of pro_ana (SBRG/MetPath), a genome-scale metabolic model of Escherichia coli str. K-12 substr. MG1655. It holds 27 reactions and 34 genes.

1. Aconitate isomerase (spontaneous) (ACONIs), EC 5.3.3.7
   Trans-Aconitate <=> Cis-Aconitate  (cytosol)
   Genes: none (spontaneous)

2. Trans-aconitate methyltransferase (ACONMT), EC 2.1.1.144
   Trans-Aconitate + S-Adenosyl-L-methionine => E-3-carboxy-2-pentenedioate 6-methyl ester + S-Adenosyl-L-homocysteine  (cytosol)
   Genes: tam [b1519]

3. Apolipoprotein N-acyltransferase (phosphatidylethanolamine, periplasm) (ALPATE160pp)
   Applipoprotein + Phosphatidylethanolamine (dihexadecanoyl, n-C16:0) => 2-Acyl-sn-glycero-3-phosphoethanolamine (n-C16:0) + Lipoprotein  (periplasm)
   Genes: lnt [b0657] and lpp [b1677]

4. Apolipoprotein N-acyltransferase (phosphatidylglycerol, periplasm) (ALPATG160pp)
   Applipoprotein + Phosphatidylglycerol (dihexadecanoyl, n-C16:0) => 2-Acyl-sn-glycero-3-phosphoglycerol (n-C16:0) + Lipoprotein  (periplasm)
   Genes: lnt [b0657] and lpp [b1677]

5. ATP maintenance requirement (ATPM), EC 3.6.1.15, 3.6.1.3, 3.6.1.5
   ATP + H2O => ADP + H+ + Phosphate  (cytosol)

6. Catalase (CAT), EC 1.11.1.21, 1.11.1.6
   2 Hydrogen peroxide => 2 H2O + O2  (cytosol)
   Genes: katE [b1732] or katG [b3942] Closed in the default model.

7. Carbamate kinase (CBMKr), EC 2.7.2.2
   ATP + CO2 + Ammonium <=> ADP + Carbamoyl phosphate + 2 H+  (cytosol)
   Genes: ybcF [b0521] or yahI [b0323] or yqeA [b2874]

8. Choline dehydrogenase (CHOLD), EC 1.1.1, 1.1.1.1
   Choline + NAD+ => Betaine aldehyde + H+ + NADH  (cytosol)
   Genes: betA [b0311]

9. Betaine-aldehyde dehydrogenase (BETALDHx), EC 1.2.1.8
   Betaine aldehyde + H2O + NAD+ => Glycine betaine + 2 H+ + NADH  (cytosol)
   Genes: betB [b0312]

10. Betaine-aldehyde dehydrogenase (BETALDHy), EC 1.2.1.8
   Betaine aldehyde + H2O + NADP+ => Glycine betaine + 2 H+ + NADPH  (cytosol)
   Genes: betB [b0312]

11. Cyanide sulfurtransferase (CYANST), EC 2.8.1.1
   Hydrogen cyanide + Thiosulfate => H+ + Sulfite + Thiocyanate  (cytosol)
   Genes: glpE [b3425]

12. DsbA protein reoxidation reaction (aerobic) (DSBAO1)
   Ubiquinone-8 [cytosol] + Periplasmic protein disulfide isomerase I (reduced) [periplasm] => Ubiquinol-8 [cytosol] + Periplasmic protein disulfide isomerase I (oxidized) [periplasm]
   Genes: dsbA [b3860] and dsbB [b1185]

13. DsbA protein reoxidation reaction (anaerobic) (DSBAO2)
   Menaquinone 8 [cytosol] + Periplasmic protein disulfide isomerase I (reduced) [periplasm] => Menaquinol 8 [cytosol] + Periplasmic protein disulfide isomerase I (oxidized) [periplasm]
   Genes: dsbA [b3860] and dsbB [b1185]

14. DsbC:glutathione thiotransferase (DSBCGT)
   Protein disulfide isomerase II (oxidized) + 2 Reduced glutathione => Protein disulfide isomerase II (reduced) + Oxidized glutathione  (periplasm)
   Genes: dsbC [b2893]

15. DsbD reductase (DSBDR)
   Fused thiol:disulfide interchange protein (oxidized) + Reduced thioredoxin => Fused thiol:disulfide interchange protein (reduced) + Oxidized thioredoxin  (cytosol)
   Genes: (dsbD [b4136] and trxC [b2582]) or (dsbD [b4136] and trxA [b3781])

16. DsbG:glutathione thiotransferase (DSBGGT)
   Periplasmic disulfide isomerase/thiol-disulphide oxidase (oxidized) + 2 Reduced glutathione => Periplasmic disulfide isomerase/thiol-disulphide oxidase (reduced) + Oxidized glutathione  (periplasm)
   Genes: dsbG [b0604]

17. Flavodoxin reductase (NADPH) (FLDR2)
   2 Flavodoxin semi oxidized + NADPH => 2 Flavodoxin reduced + H+ + NADP+  (cytosol)
   Genes: (fldA [b0684] and fpr [b3924]) or (fldB [b2895] and fpr [b3924])

18. Glutaredoxin reductase (GRXR), EC 1.8.4.2
   Glutaredoxin (oxidized) + 2 Reduced glutathione => Glutaredoxin (reduced) + Oxidized glutathione  (cytosol)
   Genes: grxB [b1064] or grxC [b3610] or grxD [b1654] or grxA [b0849]

19. Glutathione peridoxase (GTHPi), EC 1.11.1.9
   2 Reduced glutathione + Hydrogen peroxide => Oxidized glutathione + 2 H2O  (cytosol)
   Genes: btuE [b1710]

20. HCO3 equilibration reaction (HCO3E), EC 4.2.1.1
   CO2 + H2O <=> H+ + Bicarbonate  (cytosol)
   Genes: can [b0126] or cynT [b0339]

21. Oxamate transcarbamoylase (OXAMTC), EC 2.1.3.5
   Oxalureate + Phosphate => Carbamoyl phosphate + Oxamate  (cytosol)

22. Phosphonate hydrogenase (periplasm) (PPTHpp)
   H2O + Phosphonate => H2 + Phosphate  (periplasm)
   Genes: phoA [b0383]

23. Selenophosphate synthase (SELNPS), EC 2.7.9.3
   ATP + H2O + Selenide => AMP + Phosphate + Selenophosphate  (cytosol)
   Genes: selD [b1764]

24. Superoxide dismutase (SPODM), EC 1.15.1.1
   2 H+ + 2 Superoxide anion => Hydrogen peroxide + O2  (cytosol)
   Genes: sodA [b3908] or sodB [b1656] Closed in the default model.

25. Superoxide dismutase (SPODMpp), EC 1.15.1.1
   2 H+ + 2 Superoxide anion => Hydrogen peroxide + O2  (periplasm)
   Genes: sodC [b1646] Closed in the default model.

26. Hydrogen peroxide reductase (thioredoxin) (THIORDXi), EC 1.11.1.15, 1.11.1.16
   Hydrogen peroxide + Reduced thioredoxin => 2 H2O + Oxidized thioredoxin  (cytosol)
   Genes: (bcp [b2480] and trxA [b3781]) or (bcp [b2480] and trxC [b2582]) or btuE [b1710]

27. Uricase (URIC), EC 1.7.3.3
   2 H2O + O2 + Urate => Allantoin + CO2 + Hydrogen peroxide  (cytosol)